Reactions with no subsystem in Lactococcus lactis subsp cremoris SK11
Subsystem of AGORA2 Lactococcus lactis subsp cremoris SK11, a genome-scale metabolic model of Lactococcus lactis subsp cremoris SK11, version 2.01. It holds 1 reaction.

reaction | equation | compartment | EC | gene rule | PMID
bio1 | 0.0079397 10-Formyltetrahydrofolate + 0.0079397 2-Demethylmenaquinone 8 + 0.0079397 5-Methyltetrahydrofolate + 0.0079397 acyl carrier protein + 0.0018061 Peptidoglycan polymer (n subunits) + 0.0079397 Adenosylcobalamin + 0.0018061 Anteisoheptadecanoyllipoteichoic acid (n=24), linked, unsubstituted + 0.0018061 Anteisoheptadecanoyllipoteichoic acid (n=24), linked, N-acetyl-D-glucosamine + 0.0018061 Anteisoheptadecanoyllipoteichoic acid (n=24), linked, D-alanine substituted + 0.0018061 Anteisoheptadecanoyllipoteichoic acid (n=24), linked, glucose substituted + 0.26756 L-alanine + 0.0079397 S-Adenosyl-L-methionine + 0.1934 L-arginine + 0.14833 L-asparagine + 0.14833 L-aspartate + 41.2914 ATP + 0.0079397 calcium(2+) + 0.0079397 Chloride + 0.0085871 cardiolipin (tetraoctadecanoyl, n-C18:0) + 0.0085871 cardiolipin (14-methyl-hexadecanoyl, anteiso-C17) + 0.0085871 cardiolipin (15-methyl-hexadecanoyl, iso-C17) + 0.0079397 CoA + 0.0079397 Co2+ + 0.026124 CTP + 0.0079397 Cu2+ + 0.056954 L-cysteine + 0.017255 dATP + 0.0096221 dCTP + 0.0096221 dGTP + DNA replication + 0.017255 dTTP + 0.0079397 FAD + 0.0079397 Fe2+ + 0.0079397 Fe3+ + 0.261 L-glutamine + 0.261 L-glutamate + 0.40933 Glycine + 0.0018061 glycerol teichoic acid (n=45), linked, unsubstituted + 0.0018061 glycerol teichoic acid (n=45), linked, D-ala substituted + 0.0018061 glycerol teichoic acid (n=45), linked, glucose substituted + 0.0079397 Reduced glutathione + 0.042403 GTP + 41.257 H+ + 0.081948 L-histidine + 0.0018061 Isoheptadecanoyllipoteichoic acid (n=24), linked, unsubstituted + 0.0018061 Isoheptadecanoyllipoteichoic acid (n=24), linked, N-acetyl-D-glucosamine + 0.0018061 Isoheptadecanoyllipoteichoic acid (n=24), linked, D-alanine substituted + 0.0018061 Isoheptadecanoyllipoteichoic acid (n=24), linked, glucose substituted + 0.27043 L-isoleucine + 0.0079397 potassium + 0.34746 L-leucine + 0.3237 L-lysine + 0.1135 L-methionine + 0.0079397 magnesium + 0.0079397 Mn2+ + 0.0079397 Menaquinone 8 + 0.0079397 NAD+ + 0.0079397 NADP+ + 0.0085871 phosphatidylethanolamine (dioctadecanoyl, n-C18:0) + 0.0085871 Phosphatidylethanolamine (14-methyl-hexadecanoyl, anteiso-C17) + 0.0085871 Phosphatidylethanolamine (15-methyl-hexadecanoyl, iso-C17) + 0.0085871 Phosphatidylglycerol (dioctadecanoyl, n-C18:0) + 0.0085871 Phosphatidylglycerol (14-methyl-hexadecanoyl, anteiso-C17) + 0.0085871 Phosphatidylglycerol (15-methyl-hexadecanoyl, iso-C17) + 0.17619 L-phenylalanine + 0.0079397 Protoheme + 0.16103 L-proline + Protein biosynthesis + 0.0079397 Putrescine + 0.0079397 Pyridoxal 5-phosphate + 0.0079397 Ubiquinone-8 + 0.0079397 Riboflavin + RNA transcription + 0.21675 L-serine + 0.0079397 Siroheme + 0.0079397 sulfate + 0.0079397 Spermidine + 0.0018061 Stearoyllipoteichoic acid (n=24), linked, unsubstituted + 0.0018061 Stearoyllipoteichoic acid (n=24), linked, N-acetyl-D-glucosamine + 0.0018061 Stearoyllipoteichoic acid (n=24), linked, D-alanine substituted + 0.0018061 Stearoyllipoteichoic acid (n=24), linked, glucose substituted + 0.0018061 minor teichoic acid (acetylgalactosamine glucose phosphate, n=30) + 0.0079397 5,6,7,8-Tetrahydrofolate + 0.0079397 Thiamine diphosphate + 0.18684 L-threonine + 0.054496 L-tryptophan + 0.11104 L-tyrosine + 0.0018061 Undecaprenyl diphosphate + 0.028225 UTP + 0.30772 L-valine + 0.0079397 Zinc → 0.0072242 Peptidoglycan polymer (n-1 subunits) + 41.257 ADP + 0.0079397 apoprotein + Produced biomass + 0.0079397 Cobinamide + 0.0079397 5,6-Dimethylbenzimidazole + 45.354 H2O + 41.2491 phosphate + 0.1849 Diphosphate | cytoplasm | - | - | -